bin14.mdl (vicru93/Community-scale-metabolic-modelling-in-AD): Glyoxylate and dicarboxylate metabolism
Organism: an organism or community that the file does not name
5 reactions and 14 genes.
The model file names no subsystems; reactions are grouped by the subsystem or pathway that their identifiers have in BiGG, VMH, KEGG or MetaCyc, so a group may be only a fragment of its pathway.

1. (R)-Glycerate:NAD+ oxidoreductase, EC 1.1.1.60
   NAD + Glycerate ⇌ NADH + H+ + Tartronate semialdehyde  (cytosol)
   Genes: Caproiciproducens_faecalis.CDS.269 and Caproiciproducens_faecalis.CDS.269_mRNA and Caproiciproducens_faecalis.CDS.4_mRNA and Caproiciproducens_faecalis.CDS.4 and Caproiciproducens_faecalis.CDS.2164_mRNA and Caproiciproducens_faecalis.CDS.2164 and Caproiciproducens_faecalis.CDS.784 and Caproiciproducens_faecalis.CDS.784_mRNA

2. (R)-Glycerate:NADP+ oxidoreductase, EC 1.1.1.60
   NADP + Glycerate ⇌ NADPH + H+ + Tartronate semialdehyde  (cytosol)
   Genes: Caproiciproducens_faecalis.CDS.269 and Caproiciproducens_faecalis.CDS.269_mRNA and Caproiciproducens_faecalis.CDS.4_mRNA and Caproiciproducens_faecalis.CDS.4 and Caproiciproducens_faecalis.CDS.2164_mRNA and Caproiciproducens_faecalis.CDS.2164 and Caproiciproducens_faecalis.CDS.784 and Caproiciproducens_faecalis.CDS.784_mRNA

3. (R,R)-tartrate hydro-lyase (oxaloacetate-forming), EC 4.2.1.32
   Tartrate → H2O + Oxaloacetate  (cytosol)
   Genes: Caproiciproducens_faecalis.CDS.2123 and Caproiciproducens_faecalis.CDS.1605

4. 2-Phosphoglycolate phosphohydrolase, EC 3.1.3.18
   H2O + 2-Phosphoglycolate → Phosphate + Glycolate  (cytosol)
   Genes: Caproiciproducens_faecalis.CDS.1399 and Caproiciproducens_faecalis.CDS.1399_mRNA and Caproiciproducens_faecalis.CDS.3263_mRNA and Caproiciproducens_faecalis.CDS.3263

5. 10-Formyltetrahydrofolate amidohydrolase, EC 3.5.1.10
   H2O + 10-Formyltetrahydrofolate → Formate + H+ + Tetrahydrofolate  (cytosol)